One subsystem of GCA_014131695.1 (dienerlab/2026_strain_course), a genome-scale metabolic model of an organism or community that the file does not name: 13 reactions and 6 genes.

- Acetyl-CoA + carboxybiotin → Malonyl-CoA + BIOT in the cytosol. Acetyl-CoA carbon-dioxide ligase (EC 2.1.3.15), encoded by CP036346_1_496 and CP036346_1_497.
- Malonyl-CoA + ACP → CoA + Malonyl-acyl-carrierprotein- in the cytosol. Malonyl-CoA:[acyl-carrier-protein] S-malonyltransferase (EC 2.3.1.39), encoded by CP036346_1_502.
- H+ + Octanoyl-ACP + Malonyl-acyl-carrierprotein- → CO2 + 3-oxodecanoyl-acp + ACP in the cytosol. Octanoyl-[acyl-carrier protein]:malonyl-[acyl-carrier-protein] C-acyltransferase (decarboxylating) (EC 2.3.1.179, 2.3.1.41), encoded by CP036346_1_499 or CP036346_1_504.
- Acetyl-CoA + ACP ⇌ CoA + Acetyl-ACP in the cytosol. acetyl-CoA:[acyl-carrier-protein] S-acetyltransferase (EC 2.3.1.180), encoded by CP036346_1_499.
- H+ + Malonyl-acyl-carrierprotein- + Acetyl-ACP → CO2 + Acetoacetyl-ACP + ACP in the cytosol. Acyl-[acyl-carrier-protein]:malonyl-[acyl-carrier-protein] C-acyltransferase (decarboxylating) (EC 2.3.1.179, 2.3.1.41), encoded by CP036346_1_499 or CP036346_1_504.
- H+ + Myristoyl-ACP + Malonyl-acyl-carrierprotein- → CO2 + 3-oxohexadecanoyl-acp + ACP in the cytosol. Tetradecanoyl-[acyl-carrier protein]:malonyl-[acyl-carrier-protein] C-acyltransferase (decarboxylating) (EC 2.3.1.179, 2.3.1.41), encoded by CP036346_1_499 or CP036346_1_504.
- H+ + Dodecanoyl-ACP + Malonyl-acyl-carrierprotein- → CO2 + 3-oxotetradecanoyl-acp + ACP in the cytosol. dodecanoyl-[acyl-carrier-protein]:malonyl-[acyl-carrier-protein] C-acyltransferase (decarboxylating) (EC 2.3.1.179, 2.3.1.41), encoded by CP036346_1_499 or CP036346_1_504.
- H+ + Butyryl-ACP + Malonyl-acyl-carrierprotein- → CO2 + 3-Oxohexanoyl-[acp] + ACP in the cytosol. butyryl-[acyl-carrier protein]:malonyl-[acyl-carrier-protein] C-acyltransferase (decarboxylating) (EC 2.3.1.179, 2.3.1.41), encoded by CP036346_1_499 or CP036346_1_504.
- H+ + Decanoyl-ACP + Malonyl-acyl-carrierprotein- → CO2 + 3-oxododecanoyl-acp + ACP in the cytosol. Decanoyl-[acyl-carrier protein]:malonyl-[acyl-carrier-protein] C-acyltransferase (decarboxylating) (EC 2.3.1.179, 2.3.1.41), encoded by CP036346_1_499 or CP036346_1_504.
- H+ + Hexanoyl-ACP + Malonyl-acyl-carrierprotein- → CO2 + 3-oxooctanoyl-acp + ACP in the cytosol. hexanoyl-[acyl-carrier protein]:malonyl-[acyl-carrier-protein] C-acyltransferase (decarboxylating) (EC 2.3.1.179, 2.3.1.41), encoded by CP036346_1_499 or CP036346_1_504.
- H+ + Acetyl-CoA + Malonyl-acyl-carrierprotein- → CO2 + CoA + Acetoacetyl-ACP in the cytosol. beta-ketoacyl-ACP synthase (2) (EC 2.3.1.180), encoded by CP036346_1_499.
- Acetyl-CoA + Carboxybiotin-carboxyl-carrier protein → Malonyl-CoA + Holo-[carboxylase] in the cytosol. Acetyl-CoA:carbon-dioxide ligase (ADP-forming) (EC 2.1.3.15), encoded by CP036346_1_496 and CP036346_1_497.
- Acetyl-CoA + dTDP-4-amino-4,6-dideoxy-D-galactose → H+ + CoA + dTDP-4-acetamido-4,6-dideoxy-D-galactose in the cytosol. dTDP-4-amino-4,6-dideoxy-D-glucose acetyltransferase (EC 2.3.1.39), encoded by CP036346_1_2600 or CP036346_1_502.

Genes: CP036346_1_496, CP036346_1_497, CP036346_1_499, CP036346_1_504, CP036346_1_502, CP036346_1_2600

Subsystem: fatty acid biosynthesis initiation I